4-deoxy-L-threo-hex-4-enopyranuronate degradation in an organism or community that the file does not name
Subsystem of R_gnavus (DriesClose/Validation-PaRMMoSaHN), a genome-scale metabolic model of an organism or community that the file does not name. It holds 8 reactions and 9 genes.

1. ATP:2-dehydro-3-deoxy-D-gluconate 6-phosphotransferase (rxn01123_c0), EC 2.7.1.178, 2.7.1.45
   ATP + 2-keto-3-deoxygluconate => H+ + ADP + 2-Keto-3-deoxy-6-phosphogluconate  (cytosol)
   Genes: BPNJPA_12330 or BPNJPA_14300

2. 2-dehydro-3-deoxy-D-gluconate-6-phosphate D-glyceraldehyde-3-phosphate-lyase (rxn03884_c0), EC 4.1.2.55, 4.1.2.14
   2-Keto-3-deoxy-6-phosphogluconate <=> Pyruvate + Glyceraldehyde3-phosphate  (cytosol)
   Genes: BPNJPA_12335

3. 2-dehydro-3-deoxy-D-galactonate-6-phosphate D-glyceraldehyde-3-phosphate-lyase (pyruvate-forming) (rxn00783_c0), EC 4.1.2.55, 4.1.2.14
   2-Dehydro-3-deoxy-D-galactonate 6-phosphate <=> Pyruvate + Glyceraldehyde3-phosphate  (cytosol)
   Genes: BPNJPA_12335

4. D-4-Hydroxy-2-oxoglutarate glyoxylate-lyase (rxn15044_c0), EC 4.1.1.112, 4.1.1.3, 7.2.4.2
   (2R)-2-hydroxy-4-oxopentanedioate <=> Pyruvate + Glyoxalate  (cytosol)
   Genes: BPNJPA_07125 and BPNJPA_07130

5. 2-Dehydro-3-deoxy-D-gluconate:NAD+ 5-oxidoreductase (rxn01124_c0), EC 1.1.1.125
   NAD + 2-keto-3-deoxygluconate <=> H+ + NADH + 2,5-Diketo-3-deoxy-D-gluconate  (cytosol)
   Genes: BPNJPA_01110 or BPNJPA_12635 or BPNJPA_13370

6. 5-Dehydro-4-deoxy-D-glucuronate ketol-isomerase (rxn03043_c0), EC 5.3.1.17
   5-Dehydro-4-deoxy-D-glucuronate <=> 2,5-Diketo-3-deoxy-D-gluconate  (cytosol)
   Genes: BPNJPA_12640

7. 4-deoxy-L-threo-5-hexulose uronate isomerase (rxn11039_c0), EC 5.3.1.17
   5-keto-4-deoxyuronate <=> 2,5-diketo-3-deoxygluconate  (cytosol)
   Genes: BPNJPA_12640

8. ATP:2-dehydro-3-deoxy-D-gluconate 6-phosphotransferase (rxn15220_c0), EC 2.7.1.178, 2.7.1.45
   ATP + 2-keto-3-deoxygluconate => H+ + ADP + 2-Dehydro-3-deoxy-D-galactonate 6-phosphate  (cytosol)
   Genes: BPNJPA_12330 or BPNJPA_14300

Genes: BPNJPA_12335, BPNJPA_12330, BPNJPA_14300, BPNJPA_01110, BPNJPA_12635, BPNJPA_13370, BPNJPA_12640, BPNJPA_07125, BPNJPA_07130